# Purine metabolism - Burkholderia sp. KJ006
KEGG pathway buk00230
Organism: Burkholderia sp. KJ006 (Prokaryotes > Bacteria > Betaproteobacteria > Burkholderia)
Projected from a reference pathway through KEGG orthologs, so not all of it need apply to this organism.
Class: Metabolism > Nucleotide metabolism

De novo purine biosynthesis, PRPP + glutamine => IMP (module M00048, complete in this genome)
Step 1: 5-Phospho-alpha-D-ribose 1-diphosphate + L-Glutamine => 5-Phosphoribosylamine. 5-Phosphoribosylamine + Diphosphate + L-Glutamate <=> L-Glutamine + 5-Phospho-alpha-D-ribose 1-diphosphate + H2O (R01072, EC 2.4.2.14). Catalysed by amidophosphoribosyltransferase: MYA_4690.
Step 2: 5-Phosphoribosylamine => 5'-Phosphoribosylglycinamide. ATP + 5-Phosphoribosylamine + Glycine <=> ADP + Orthophosphate + 5'-Phosphoribosylglycinamide (R04144, EC 6.3.4.13). Catalysed by phosphoribosylamine---glycine ligase: MYA_2088.
Step 3: 5'-Phosphoribosylglycinamide => 5'-Phosphoribosyl-N-formylglycinamide. 10-Formyltetrahydrofolate + 5'-Phosphoribosylglycinamide <=> Tetrahydrofolate + 5'-Phosphoribosyl-N-formylglycinamide (R04325, EC 2.1.2.2). Catalysed by phosphoribosylglycinamide formyltransferase 1: MYA_2275. Alternatively: Formate + ATP + 5'-Phosphoribosylglycinamide <=> ADP + Orthophosphate + 5'-Phosphoribosyl-N-formylglycinamide (R06974, EC 6.3.1.21). Catalysed by phosphoribosylglycinamide formyltransferase 2: MYA_2116.
Step 4: 5'-Phosphoribosyl-N-formylglycinamide => 2-(Formamido)-N1-(5'-phosphoribosyl)acetamidine. ATP + 5'-Phosphoribosyl-N-formylglycinamide + L-Glutamine + H2O <=> ADP + Orthophosphate + 2-(Formamido)-N1-(5'-phosphoribosyl)acetamidine + L-Glutamate (R04463, EC 6.3.5.3). Catalysed by phosphoribosylformylglycinamidine synthase: MYA_1715.
Step 5: 2-(Formamido)-N1-(5'-phosphoribosyl)acetamidine => Aminoimidazole ribotide. ATP + 2-(Formamido)-N1-(5'-phosphoribosyl)acetamidine <=> ADP + Orthophosphate + Aminoimidazole ribotide (R04208, EC 6.3.3.1). Catalysed by phosphoribosylformylglycinamidine cyclo-ligase: MYA_0670.
Step 6: Aminoimidazole ribotide => 5-Carboxyamino-1-(5-phospho-D-ribosyl)imidazole. ATP + Aminoimidazole ribotide + HCO3- <=> ADP + Orthophosphate + 5-Carboxyamino-1-(5-phospho-D-ribosyl)imidazole (R07404, EC 6.3.4.18). Catalysed by 5-(carboxyamino)imidazole ribonucleotide synthase: MYA_2387.
Step 7: 5-Carboxyamino-1-(5-phospho-D-ribosyl)imidazole <=> 1-(5-Phospho-D-ribosyl)-5-amino-4-imidazolecarboxylate (R07405, EC 5.4.99.18). Catalysed by 5-(carboxyamino)imidazole ribonucleotide mutase: MYA_2388.
Step 8: 1-(5-Phospho-D-ribosyl)-5-amino-4-imidazolecarboxylate <=> 1-(5'-Phosphoribosyl)-5-amino-4-(N-succinocarboxamide)-imidazole. ATP + 1-(5-Phospho-D-ribosyl)-5-amino-4-imidazolecarboxylate + L-Aspartate <=> ADP + Orthophosphate + 1-(5'-Phosphoribosyl)-5-amino-4-(N-succinocarboxamide)-imidazole (R04591, EC 6.3.2.6). Catalysed by phosphoribosylaminoimidazole-succinocarboxamide synthase: MYA_2389.
Step 9: 1-(5'-Phosphoribosyl)-5-amino-4-(N-succinocarboxamide)-imidazole <=> 1-(5'-Phosphoribosyl)-5-amino-4-imidazolecarboxamide. 1-(5'-Phosphoribosyl)-5-amino-4-(N-succinocarboxamide)-imidazole <=> Fumarate + 1-(5'-Phosphoribosyl)-5-amino-4-imidazolecarboxamide (R04559, EC 4.3.2.2). Catalysed by adenylosuccinate lyase: MYA_0575.
Step 10: 1-(5'-Phosphoribosyl)-5-amino-4-imidazolecarboxamide => 1-(5'-Phosphoribosyl)-5-formamido-4-imidazolecarboxamide. 10-Formyltetrahydrofolate + 1-(5'-Phosphoribosyl)-5-amino-4-imidazolecarboxamide <=> Tetrahydrofolate + 1-(5'-Phosphoribosyl)-5-formamido-4-imidazolecarboxamide (R04560, EC 2.1.2.3). Catalysed by phosphoribosylaminoimidazolecarboxamide formyltransferase / IMP cyclohydrolase: MYA_0600.
Step 11: 1-(5'-Phosphoribosyl)-5-formamido-4-imidazolecarboxamide <=> IMP. IMP + H2O <=> 1-(5'-Phosphoribosyl)-5-formamido-4-imidazolecarboxamide (R01127, EC 3.5.4.10). Catalysed by phosphoribosylaminoimidazolecarboxamide formyltransferase / IMP cyclohydrolase: MYA_0600.

Purine degradation, xanthine => urea (module M00546, complete in this genome)
Step 1: Xanthine => Urate. Xanthine + NAD+ + H2O <=> Urate + NADH + H+ (R02103, EC 1.17.1.4). Catalysed by xanthine dehydrogenase YagR molybdenum-binding subunit: MYA_2707; xanthine dehydrogenase YagS FAD-binding subunit: MYA_2708; xanthine dehydrogenase small subunit: MYA_0725; xanthine dehydrogenase large subunit: MYA_0726; xanthine dehydrogenase YagT iron-sulfur-binding subunit: MYA_2709.
Step 2: Urate => 5-Hydroxyisourate. Urate + NADH + H+ + Oxygen <=> 5-Hydroxyisourate + NAD+ + H2O (R09514, EC 1.14.13.113). Catalysed by FAD-dependent urate hydroxylase: MYA_3736.
Step 3: 5-Hydroxyisourate => 5-Hydroxy-2-oxo-4-ureido-2,5-dihydro-1H-imidazole-5-carboxylate. 5-Hydroxyisourate + H2O <=> 5-Hydroxy-2-oxo-4-ureido-2,5-dihydro-1H-imidazole-5-carboxylate (R06601, EC 3.5.2.17). Catalysed by 5-hydroxyisourate hydrolase: MYA_1758.
Step 4: 5-Hydroxy-2-oxo-4-ureido-2,5-dihydro-1H-imidazole-5-carboxylate => (S)-Allantoin. 5-Hydroxy-2-oxo-4-ureido-2,5-dihydro-1H-imidazole-5-carboxylate <=> (S)-Allantoin + CO2 (R06604, EC 4.1.1.97). Catalysed by 2-oxo-4-hydroxy-4-carboxy-5-ureidoimidazoline decarboxylase: MYA_1763.
Step 5: (S)-Allantoin <=> Allantoate. (S)-Allantoin + H2O <=> Allantoate (R02425, EC 3.5.2.5). Catalysed by allantoinase: MYA_1764.
Step 6: Allantoate <=> Urea. Allantoate + H2O <=> (S)-Ureidoglycolate + Urea (R02422, EC 3.5.3.4). Catalysed by allantoicase: MYA_1762, MYA_0556.

Adenine ribonucleotide degradation, AMP => Urate (module M00958, complete in this genome)
Step 1: AMP => IMP. Reaction R00181. No gene is listed for this step.
Step 2: IMP => Inosine. IMP + H2O <=> Inosine + Orthophosphate (R01126, EC 3.1.3.5). Catalysed by 5'/3'-nucleotidase: MYA_1614.
Step 3: From the substrate of step 1: AMP => Adenosine. AMP + H2O <=> Adenosine + Orthophosphate (R00183, EC 3.1.3.5). Catalysed by 5'/3'-nucleotidase: MYA_1614.
Step 4: Adenosine => Inosine. Adenosine + H2O <=> Inosine + Ammonia (R01560, EC 3.5.4.4). Catalysed by purine-nucleoside/S-methyl-5'-thioadenosine phosphorylase / adenosine deaminase: MYA_1581.
Step 5: Inosine <=> Hypoxanthine. Inosine + Orthophosphate <=> Hypoxanthine + alpha-D-Ribose 1-phosphate (R01863, EC 2.4.2.1). Catalysed by purine-nucleoside/S-methyl-5'-thioadenosine phosphorylase / adenosine deaminase: MYA_1581; purine/pyrimidine-nucleoside phosphorylase: MYA_4137.
Step 6: Hypoxanthine => Xanthine. Hypoxanthine + NAD+ + H2O <=> Xanthine + NADH + H+ (R01768, EC 1.17.1.4). Catalysed by xanthine dehydrogenase YagR molybdenum-binding subunit: MYA_2707; xanthine dehydrogenase YagS FAD-binding subunit: MYA_2708; xanthine dehydrogenase small subunit: MYA_0725; xanthine dehydrogenase large subunit: MYA_0726; xanthine dehydrogenase YagT iron-sulfur-binding subunit: MYA_2709.
Step 7: Xanthine => Urate. Reaction R02103 (MYA_2707, MYA_2708, MYA_0725, MYA_0726, MYA_2709), as in step 1 of module M00546.

Guanine ribonucleotide biosynthesis, IMP => GDP,GTP (module M00050, complete in this genome)
Step 1: IMP => Xanthosine 5'-phosphate. IMP + NAD+ + H2O <=> Xanthosine 5'-phosphate + NADH + H+ (R01130, EC 1.1.1.205). Catalysed by IMP dehydrogenase: MYA_1773.
Step 2: Xanthosine 5'-phosphate => GMP. ATP + Xanthosine 5'-phosphate + Ammonia <=> AMP + Diphosphate + GMP (R01230, EC 6.3.5.2). Catalysed by GMP synthase (glutamine-hydrolysing): MYA_1771, MYA_0065. Alternatively: ATP + Xanthosine 5'-phosphate + L-Glutamine + H2O <=> AMP + Diphosphate + GMP + L-Glutamate (R01231, EC 6.3.5.2). Catalysed by GMP synthase (glutamine-hydrolysing): MYA_1771, MYA_0065.
Step 3: GMP <=> GDP. ATP + GMP <=> ADP + GDP (R00332, EC 2.7.4.8). Catalysed by guanylate kinase: MYA_0889.
Step 4: GDP <=> GTP. ATP + GDP <=> ADP + GTP (R00330, EC 2.7.4.6). Catalysed by nucleoside-diphosphate kinase: MYA_1606.

Adenine ribonucleotide biosynthesis, IMP => ADP,ATP (module M00049, complete in this genome)
Step 1: IMP => N6-(1,2-Dicarboxyethyl)-AMP. GTP + IMP + L-Aspartate <=> GDP + Orthophosphate + N6-(1,2-Dicarboxyethyl)-AMP (R01135, EC 6.3.4.4). Catalysed by adenylosuccinate synthase: MYA_1591, MYA_5092.
Step 2: N6-(1,2-Dicarboxyethyl)-AMP => AMP. N6-(1,2-Dicarboxyethyl)-AMP <=> Fumarate + AMP (R01083, EC 4.3.2.2). Catalysed by adenylosuccinate lyase: MYA_0575.
Step 3: AMP <=> ADP. ATP + AMP <=> 2 ADP (R00127, EC 2.7.4.3). Catalysed by adenylate kinase: MYA_2312.
Step 4: ADP <=> ATP. ATP + NDP <=> ADP + Nucleoside triphosphate (R00331, EC 2.7.4.6). Catalysed by nucleoside-diphosphate kinase: MYA_1606.

Deoxyribonucleotide biosynthesis, ADP/GDP/CDP/UDP => dATP/dGTP/dCTP/dUTP (module M00053, complete in this genome)
Step 1: ADP => dADP. dADP + Thioredoxin disulfide + H2O <=> Thioredoxin + ADP (R02017, EC 1.17.4.1). Catalysed by ribonucleoside-diphosphate reductase alpha chain: MYA_0511, MYA_5667; ribonucleoside-diphosphate reductase beta chain: MYA_0513.
Step 2: dADP <=> dATP. ATP + dADP <=> ADP + dATP (R01137, EC 2.7.4.6). Catalysed by nucleoside-diphosphate kinase: MYA_1606.
Step 3: New starting compound: GDP => dGDP. dGDP + Thioredoxin disulfide + H2O <=> GDP + Thioredoxin (R02019, EC 1.17.4.1). Catalysed by ribonucleoside-diphosphate reductase alpha chain: MYA_0511, MYA_5667; ribonucleoside-diphosphate reductase beta chain: MYA_0513.
Step 4: dGDP <=> dGTP. ATP + dGDP <=> ADP + dGTP (R01857, EC 2.7.4.6). Catalysed by nucleoside-diphosphate kinase: MYA_1606.
Step 5: New starting compound: CDP => dCDP. dCDP + Thioredoxin disulfide + H2O <=> Thioredoxin + CDP (R02024, EC 1.17.4.1). Catalysed by ribonucleoside-diphosphate reductase alpha chain: MYA_0511, MYA_5667; ribonucleoside-diphosphate reductase beta chain: MYA_0513.
Step 6: dCDP => dCTP. ATP + dCDP <=> ADP + dCTP (R02326, EC 2.7.4.6). Catalysed by nucleoside-diphosphate kinase: MYA_1606.
Step 7: New starting compound: UDP => dUDP. dUDP + Thioredoxin disulfide + H2O <=> Thioredoxin + UDP (R02018, EC 1.17.4.1). Catalysed by ribonucleoside-diphosphate reductase alpha chain: MYA_0511, MYA_5667; ribonucleoside-diphosphate reductase beta chain: MYA_0513.
Step 8: dUDP => dUTP. ATP + dUDP <=> ADP + dUTP (R02331, EC 2.7.4.6). Catalysed by nucleoside-diphosphate kinase: MYA_1606.

Guanine ribonucleotide degradation, GMP => Urate (module M00959, complete in this genome)
Step 1: GMP => Guanosine. GMP + H2O <=> Guanosine + Orthophosphate (R01227, EC 3.1.3.5). Catalysed by 5'/3'-nucleotidase: MYA_1614.
Step 2: Guanosine <=> Guanine. Guanosine + Orthophosphate <=> Guanine + alpha-D-Ribose 1-phosphate (R02147, EC 2.4.2.1). Catalysed by purine-nucleoside/S-methyl-5'-thioadenosine phosphorylase / adenosine deaminase: MYA_1581; purine/pyrimidine-nucleoside phosphorylase: MYA_4137.
Step 3: Guanine => Xanthine. Guanine + H2O <=> Xanthine + Ammonia (R01676, EC 3.5.4.3). Catalysed by guanine deaminase: MYA_0907.
Step 4: Xanthine => Urate. Reaction R02103 (MYA_2707, MYA_2708, MYA_0725, MYA_0726, MYA_2709), as in step 1 of module M00546.

Further reactions
D-Ribose 5-phosphate => 5-Phospho-alpha-D-ribose 1-diphosphate. ATP + D-Ribose 5-phosphate <=> AMP + 5-Phospho-alpha-D-ribose 1-diphosphate (R01049, EC 2.7.6.1). Catalysed by ribose-phosphate pyrophosphokinase: MYA_2563.
1-(5'-Phosphoribosyl)-5-amino-4-imidazolecarboxamide <=> 5-Amino-4-imidazolecarboxyamide. 1-(5'-Phosphoribosyl)-5-amino-4-imidazolecarboxamide + Diphosphate <=> 5-Amino-4-imidazolecarboxyamide + 5-Phospho-alpha-D-ribose 1-diphosphate (R04378, EC 2.4.2.7). Catalysed by adenine phosphoribosyltransferase: MYA_2545.
AMP => Adenine. AMP + H2O <=> Adenine + D-Ribose 5-phosphate (R00182, EC 3.2.2.4). Catalysed by AMP nucleosidase: MYA_3953.
Adenine => Hypoxanthine. Adenine + H2O <=> Hypoxanthine + Ammonia (R01244, EC 3.5.4.2). Catalysed by adenine deaminase: MYA_0909.
Hypoxanthine => IMP. IMP + Diphosphate <=> Hypoxanthine + 5-Phospho-alpha-D-ribose 1-diphosphate (R01132, EC 2.4.2.8). Catalysed by hypoxanthine phosphoribosyltransferase: MYA_0505.
dAMP <=> dADP. ATP + dAMP <=> ADP + dADP (R01547, EC 2.7.4.3). Catalysed by adenylate kinase: MYA_2312.
dAMP <=> Deoxyadenosine. dAMP + H2O <=> Deoxyadenosine + Orthophosphate (R02088, EC 3.1.3.5). Catalysed by 5'/3'-nucleotidase: MYA_1614.
AMP <=> Adenine. AMP + Diphosphate <=> Adenine + 5-Phospho-alpha-D-ribose 1-diphosphate (R00190, EC 2.4.2.7). Catalysed by adenine phosphoribosyltransferase: MYA_2545.
Adenosine <=> AMP. ATP + Adenosine <=> ADP + AMP (R00185, EC 2.7.1.20). Catalysed by adenosine kinase: MYA_0516.
Adenosine <=> Adenine. Adenosine + Orthophosphate <=> Adenine + alpha-D-Ribose 1-phosphate (R01561, EC 2.4.2.1). Catalysed by purine-nucleoside/S-methyl-5'-thioadenosine phosphorylase / adenosine deaminase: MYA_1581; purine/pyrimidine-nucleoside phosphorylase: MYA_4137.
Xanthine => Xanthosine 5'-phosphate. Xanthosine 5'-phosphate + Diphosphate <=> Xanthine + 5-Phospho-alpha-D-ribose 1-diphosphate (R02142, EC 2.4.2.8). Catalysed by hypoxanthine phosphoribosyltransferase: MYA_0505.
Xanthosine 5'-phosphate => Xanthosine. Xanthosine 5'-phosphate + H2O <=> Xanthosine + Orthophosphate (R02719, EC 3.1.3.5). Catalysed by 5'/3'-nucleotidase: MYA_1614.
Xanthosine <=> Xanthine. Xanthosine + Orthophosphate <=> Xanthine + alpha-D-Ribose 1-phosphate (R02297, EC 2.4.2.1). Catalysed by purine/pyrimidine-nucleoside phosphorylase: MYA_4137.
(S)-Allantoin <=> (R)(-)-Allantoin (R03925, EC 5.1.99.3). Catalysed by allantoin racemase: MYA_1765.
(S)-Ureidoglycine => (S)-Ureidoglycolate. (S)-Ureidoglycine + H2O <=> (S)-Ureidoglycolate + Ammonia (R05554, EC 3.5.3.26). Catalysed by (S)-ureidoglycine aminohydrolase: MYA_3265.
(S)-Ureidoglycolate <=> Urea + Glyoxylate. (S)-Ureidoglycolate <=> Glyoxylate + Urea (R00776, EC 4.3.2.3). Catalysed by ureidoglycolate lyase: MYA_1761, MYA_0557; ureidoglycolate lyase: MYA_3317.
Urea => HCO3- + Ammonia. Urea + 2 H2O <=> HCO3- + 2 Ammonia (R13420, EC 3.5.1.5). Catalysed by urease subunit alpha: MYA_0796; urease subunit beta: MYA_0797; urease subunit gamma: MYA_0798.
P1,P4-Bis(5'-adenosyl)tetraphosphate => ADP. P1,P4-Bis(5'-adenosyl)tetraphosphate + H2O <=> 2 ADP (R00125, EC 3.6.1.41). Catalysed by bis(5'-nucleosyl)-tetraphosphatase (symmetrical): MYA_0761.
3',5'-Cyclic AMP => AMP. 3',5'-Cyclic AMP + H2O <=> AMP (R00191, EC 3.1.4.53). Catalysed by 3',5'-cyclic-AMP phosphodiesterase: MYA_1117, MYA_3824.
Guanine => GMP. GMP + Diphosphate <=> Guanine + 5-Phospho-alpha-D-ribose 1-diphosphate (R01229, EC 2.4.2.8). Catalysed by hypoxanthine phosphoribosyltransferase: MYA_0505.
dGTP => dGMP. dGTP + H2O <=> dGMP + Diphosphate (R01855, EC 3.6.1.-). Catalysed by XTP/dITP diphosphohydrolase: MYA_0886.
dGMP <=> Deoxyguanosine. dGMP + H2O <=> Deoxyguanosine + Orthophosphate (R01968, EC 3.1.3.5). Catalysed by 5'/3'-nucleotidase: MYA_1614.
dGMP <=> dGDP. ATP + dGMP <=> ADP + dGDP (R02090, EC 2.7.4.8). Catalysed by guanylate kinase: MYA_0889.
N6-Succino-2-amino-2'-deoxyadenylate => dZMP. N6-Succino-2-amino-2'-deoxyadenylate <=> dZMP + Fumarate (R12851, EC 4.3.2.2). Catalysed by adenylosuccinate lyase: MYA_0575.
dZMP => dZDP. dZMP + ATP <=> dZDP + ADP (R12852, EC 2.7.4.8). Catalysed by guanylate kinase: MYA_0889.
dZDP => dZTP. dZDP + ATP <=> dZTP + ADP (R12853, EC 2.7.4.6). Catalysed by nucleoside-diphosphate kinase: MYA_1606.
dGTP => Deoxyguanosine. dGTP + H2O <=> Deoxyguanosine + Triphosphate (R01856, EC 3.1.5.1). Catalysed by dGTPase: MYA_0316.
GTP => Guanosine 3'-diphosphate 5'-triphosphate. ATP + GTP <=> AMP + Guanosine 3'-diphosphate 5'-triphosphate (R00429, EC 2.7.6.5). Catalysed by GTP pyrophosphokinase: MYA_1310; GTP diphosphokinase / guanosine-3',5'-bis(diphosphate) 3'-diphosphatase: MYA_0891, MYA_5102.
Guanosine 3'-diphosphate 5'-triphosphate <=> Guanosine 3',5'-bis(diphosphate). Guanosine 3'-diphosphate 5'-triphosphate + H2O <=> Guanosine 3',5'-bis(diphosphate) + Orthophosphate (R03409, EC 3.6.1.11, 3.6.1.40). Catalysed by exopolyphosphatase / guanosine-5'-triphosphate,3'-diphosphate pyrophosphatase: MYA_1187.
Guanosine 3',5'-bis(diphosphate) <=> GDP. Guanosine 3',5'-bis(diphosphate) + H2O <=> GDP + Diphosphate (R00336, EC 3.1.7.2). Catalysed by GTP diphosphokinase / guanosine-3',5'-bis(diphosphate) 3'-diphosphatase: MYA_0891, MYA_5102.
IDP <=> ITP. ATP + IDP <=> ADP + ITP (R00722, EC 2.7.4.6). Catalysed by nucleoside-diphosphate kinase: MYA_1606.
ITP => IMP. ITP + H2O <=> IMP + Diphosphate (R00720, EC 3.6.1.66). Catalysed by XTP/dITP diphosphohydrolase: MYA_0886.
ADP-ribose => D-Ribose 5-phosphate. ADP-ribose + H2O <=> AMP + D-Ribose 5-phosphate (R01054, EC 3.6.1.13, 3.6.1.-). Catalysed by ADP-ribose diphosphatase: MYA_2026.
alpha-D-Ribose 1-phosphate <=> D-Ribose 5-phosphate (R01057, EC 5.4.2.2). Catalysed by phosphomannomutase / phosphoglucomutase: MYA_0790, MYA_5902.
XTP => Xanthosine 5'-phosphate. XTP + H2O <=> Xanthosine 5'-phosphate + Diphosphate (R02720, EC 3.6.1.66). Catalysed by XTP/dITP diphosphohydrolase: MYA_0886.
dIDP <=> dITP. ATP + dIDP <=> ADP + dITP (R03530, EC 2.7.4.6). Catalysed by nucleoside-diphosphate kinase: MYA_1606.
dITP => 2'-Deoxyinosine 5'-phosphate. dITP + H2O <=> 2'-Deoxyinosine 5'-phosphate + Diphosphate (R03531, EC 3.6.1.66). Catalysed by XTP/dITP diphosphohydrolase: MYA_0886.
2',3'-Cyclic AMP => 3'-AMP. 2',3'-Cyclic AMP + H2O <=> 3'-AMP (R03537, EC 3.1.4.16). Catalysed by 2',3'-cyclic-nucleotide 2'-phosphodiesterase / 3'-nucleotidase: MYA_2661.
3'-AMP => Adenosine. 3'-AMP + H2O <=> Adenosine + Orthophosphate (R01562, EC 3.1.3.6). Catalysed by 2',3'-cyclic-nucleotide 2'-phosphodiesterase / 3'-nucleotidase: MYA_2661; 5'/3'-nucleotidase: MYA_1614.
2',3'-Cyclic GMP => Guanosine 3'-phosphate. 2',3'-Cyclic GMP + H2O <=> Guanosine 3'-phosphate (R05135, EC 3.1.4.16). Catalysed by 2',3'-cyclic-nucleotide 2'-phosphodiesterase / 3'-nucleotidase: MYA_2661.
Guanosine 3'-phosphate => Guanosine. Guanosine 3'-phosphate + H2O <=> Guanosine + Orthophosphate (R02148, EC 3.1.3.6). Catalysed by 2',3'-cyclic-nucleotide 2'-phosphodiesterase / 3'-nucleotidase: MYA_2661; 5'/3'-nucleotidase: MYA_1614.
Sulfate => Adenylyl sulfate. ATP + Sulfate <=> Diphosphate + Adenylyl sulfate (R00529, EC 2.7.7.4). Catalysed by sulfate adenylyltransferase subunit 1: MYA_2242; sulfate adenylyltransferase subunit 2: MYA_2243.
Adenylyl sulfate => 3'-Phosphoadenylyl sulfate. ATP + Adenylyl sulfate <=> ADP + 3'-Phosphoadenylyl sulfate (R00509, EC 2.7.1.25). Catalysed by adenylylsulfate kinase: MYA_0675.

Modules complete in this genome
De novo purine biosynthesis, PRPP + glutamine => IMP (M00048)
Adenine ribonucleotide biosynthesis, IMP => ADP,ATP (M00049)
Guanine ribonucleotide biosynthesis, IMP => GDP,GTP (M00050)
Deoxyribonucleotide biosynthesis, ADP/GDP/CDP/UDP => dATP/dGTP/dCTP/dUTP (M00053)
PRPP biosynthesis, ribose-5P => PRPP (M00005)
Purine degradation, xanthine => urea (M00546)
Guanine ribonucleotide degradation, GMP => Urate (M00959)
Adenine ribonucleotide degradation, AMP => Urate (M00958)
